A KEGG organism pathway
Organism: Dehalococcoides mccartyi VS (Prokaryotes > Bacteria > Chloroflexota > Dehalococcoides)
Projected from a reference pathway through KEGG orthologs, so not all of it need apply to this organism.

Reactions
  Glycerone phosphate => D-Glyceraldehyde 3-phosphate. D-Glyceraldehyde 3-phosphate <=> Glycerone phosphate (R01015, EC 5.3.1.1). Catalysed by triosephosphate isomerase (TIM): tpiA (DhcVS_649).
  D-Glucose 6-phosphate <=> 1D-myo-Inositol 3-phosphate (R07324, EC 5.5.1.4). Catalysed by myo-inositol-1-phosphate synthase: DhcVS_852.

The pathway described above: Inositol phosphate metabolism - Dehalococcoides mccartyi VS
KEGG pathway dev00562
Class: Metabolism > Carbohydrate metabolism
